One subsystem of KBase model GCF_000800395.1, a genome-scale metabolic model of Deinococcus radiopugnans: 6 reactions and 12 genes.
The model file names no subsystems; reactions are grouped by the subsystem or pathway that their identifiers have in BiGG, VMH, KEGG or MetaCyc, so a group may be only a fragment of its pathway.

- NAD + (S)-3-Hydroxybutyryl-CoA ⇌ NADH + H+ + Acetoacetyl-CoA in the cytosol. (S)-3-Hydroxybutanoyl-CoA:NAD+ oxidoreductase (EC 1.1.1.211, 1.1.1.35), encoded by QR90_RS05200 and QR90_RS09740.
- 2 Acetyl-CoA ⇌ CoA + Acetoacetyl-CoA in the cytosol. Acetyl-CoA:acetyl-CoA C-acetyltransferase (EC 2.3.1.9), encoded by (QR90_RS09730 and QR90_RS00955 and QR90_RS05190) or (QR90_RS05190 and QR90_RS09730 and QR90_RS00955 and QR90_RS09290 and QR90_RS08095).
- NADH + H+ + (2E)-Octenoyl-CoA → NAD + Octanoyl-CoA in the cytosol. acyl-CoA dehydrogenase (octanoyl-CoA), encoded by QR90_RS15990 and QR90_RS04730.
- NADH + H+ + (2E)-Tetradecenoyl-CoA → NAD + Myristoyl-CoA in the cytosol. acyl-CoA dehydrogenase (tetradecanoyl-CoA), encoded by QR90_RS15990 and QR90_RS04730.
- (S)-3-Hydroxybutyryl-CoA ⇌ (R)-3-Hydroxybutanoyl-CoA in the cytosol. (S)-3-Hydroxybutanoyl-CoA 3-epimerase (EC 5.1.2.3), encoded by QR90_RS09740.
- (S)-3-Hydroxybutyryl-CoA ⇌ H2O + Crotonyl-CoA in the cytosol. (S)-3-Hydroxybutanoyl-CoA hydro-lyase (EC 4.2.1.-, 4.2.1.17, 4.2.1.55), encoded by QR90_RS00305 and QR90_RS01380 and QR90_RS14805 and QR90_RS09740.

Subsystem: Fatty Acid Degradation